coreModel_gimme (diCenzo-GC/Tn-Core): Exchange and demand reactions
Organism: an organism or community that the file does not name
292 reactions.

Boundary reactions, extracellular space, leaves the system: L-Valine; Ala-Leu; Thyminose; Gly-Cys; L-methionine R-oxide; Choline; Citrate; methanesulfonate; Gly-Tyr; L-Lysine; Fumarate; Spermidine; Sulfoacetate; L-Proline; Glycerol-3-phosphate; L-Histidine; Cys-Gly; ala-L-glu-L; L-Methionine; XAN; gly-asp-L; hexanesulfonate; H2S2O3; Ala-His; Gly-Leu; D-Ribose; L-Aspartate; ala-L-asp-L; GLCN; Maltohexaose; Taurine; Ala-Gln; L-Isoleucine; L-Arabinose; BET; L-Leucine; HYXN; Succinate; Fe(III)dicitrate; Phenylpropanoate; Isethionate; gly-glu-L; PPi; ethanesulfonate; Gly-Gln; gly-asn-L; Cd2+; Amylotriose; Cytosine; L-Methionine S-oxide; L-Cysteate; Hg2+; Ferrichrome; butanesulfonate; L-alanylglycine; MOPS; Nitrate; Gly-Met; Glycine; Uracil; Ornithine; L-Arginine; Xylose; Pb; Maltose; Gly-Phe; Urea; Putrescine; ala-L-Thr-L; D-Methionine; gly-pro-L; Allantoin; L-Glutamate; Nitrite; CO2; 4-Hydroxy-benzylalcohol; 5-Methylthioadenosine; L-Inositol; Molybdate; Phycite; Ribitol; L-Lyxitol; D-Proline; Ectoine; 5-Hydroxyectoine; L-Rhamnose; Malonate; Ciliatine; Stachydrine; N-Acetyl-D-glucosamine; D-Glucarate; Galactose; D-Alanine; TRHL; D-Mannose; Dulcose; D-Serine; Sorbitol; Glycerol; L-Fucose; Glucuronate; L-Lactate; Formate; D-Mannitol; D-glucose-6-phosphate; D-Galactono-1,4-lactone; Tween 20; D-Fructose; Acetate; Melibiose; Thymidine; L-Asparagine; D-Aspartate; Glucosaminate; 1,2-Propanediol; 2-Oxoglutarate; 2-Oxobutyrate; Methyl beta-D-galactoside; LACT; Lactulose; Sucrose; Uridine; L-Glutamine; meso-Tartrate; Glucose-1-phosphate; D-fructose-6-phosphate; Tween 80; 2-Hydroxybutyrate; b-Methyl-D-Glucoside; Deoxyadenosine; Adenosine; D-Threonine; Propionate; Mucic acid; Glycolate; Glyoxalate; CELB; Inosine; L-Serine; L-Threonine; L-Alanine; Acetoacetate; N-Acetyl-D-mannosamine; D-Malate; L-Malate; 4-Hydroxyphenylacetate; Tyramine; D-Psicose; L-Lyxose; Pyruvate.
Boundary reactions, extracellular space, leaves the system: D-Galacturonate; Phenethylamine; Aminoethanol; Chondroitin 6-sulfate; Dextrin; Gelatin; Glycogen; Inulin; Laminarin; Mannan; Pectin; N-Acetyl-D-chondrosamine; Neu5Ac; D-Allose; Amygdalin; D-Arabinose; D-Lyxitol; Ursin; D-Fucose; Gentiobiose; Lactitol dihydrate; Melezitose; a-Methyl-D-Glucoside; Palatinose; Melitose; Salicin; L-Sorbose; Stachyose; D-Tagatose; Xylitol; GABA; 5-Aminopentanoate; Butyrate; Decanoate; Hexanoate; Citraconate; Citramalate; GLUM; SALC; 4-Hydroxybenzoate; (R)-3-Hydroxybutanoate; 4-Hydroxybutanoate; 2-Oxovalerate; Itaconate; Oxalate; 3-Oxalomalate; Quinate; sebacate; Tartrate; Acetamide; N-Acetyl-L-glutamate; L-Homoserine; L-Phenylalanine; 5-Oxoproline; D-Carnitine; Carnitine; Sec-Butylamine; Octopamine; Glycerone; BDOH; ACTN; trans-4-Hydroxy-L-proline; cis-4-Hydroxy-D-proline; Gynesine; Biuret; L-Cysteine; L-Tryptophan; L-Tyrosine; D-Asparagine; D-Glutamate; D-Lysine; D-Valine; Citrulline; Hydroxylamine; Methanamine; Ethylamine; Agmatine; Histamine; Formamide; D-Chondrosamine; D-Mannosamine; Adenine; Cytidine; Guanine; Guanosine; Thymine; Xanthosine; Urate; (S)-2-Aminobutanoate; Epsilcapramine; met-L-ala-L; Homocitrate; Cbl; N2; Fixed ammonia; H2; Methane; Protocatechuate.
Boundary reactions, extracellular space, both ways: Mg; H+; fe3; K+; Zn2+; Phosphate; Sulfate; Mn2+; D-Glucose; H2O; Na+; NH3; Fe2+; Cl-; BIOT; Ca2+; Thiamin; Cu2+; Co2+; O2.
Boundary reactions, cytosol, leaves the system: glycogen(n-1); Biomass.
Boundary reactions, cytosol, both ways: Decanoate; tetradecenoate; tRNA-Glu; tRNA(Pro); tRNA(Ala); tRNA(Arg); tRNA(Asn); tRNA(Asp); tRNA(Cys); tRNA(Gln); tRNA(Gly); tRNA(His); tRNA(Ile); tRNA(Leu); tRNA(Lys); tRNA(Met); tRNA(Phe); tRNA(Ser); tRNA(Thr); tRNA(Trp); tRNA(Tyr); tRNA(Val).